Cardiolipin Biosynthesis CL(16:0/20:4(5Z,8Z,11Z,14Z)/22:5(7Z,10Z,13Z,16Z,19Z)/22:5(7Z,10Z,13Z,16Z,19Z)) (SMP0092812, PW093833)

Organism: Rattus norvegicus
Category: Metabolic

Steps:
1. NADH + Dihydroxyacetone phosphate + Hydrogen Ion => NAD + Glycerol 3-phosphate; catalyst: Glycerol-3-phosphate dehydrogenase [NAD(+)], cytoplasmic (Gpd1l)
2. Palmityl-CoA + Glycerol 3-phosphate => Coenzyme A + LPA(16:0/0:0); catalyst: Glycerol-3-phosphate acyltransferase 2, mitochondrial (Gpat2)
3. Arachidonyl-CoA + LPA(16:0/0:0) => Coenzyme A + PA(16:0/20:4(5Z,8Z,11Z,14Z)); catalyst: 1-acylglycerol-3-phosphate O-acyltransferase 1
4. Transport: PA(16:0/20:4(5Z,8Z,11Z,14Z)) [Mitochondrial Outer Membrane] => PA(16:0/20:4(5Z,8Z,11Z,14Z)) [Mitochondrial Inner Membrane]
5. Cytidine triphosphate + PA(16:0/20:4(5Z,8Z,11Z,14Z)) => CDP-DG(16:0/20:4(5Z,8Z,11Z,14Z)) + Pyrophosphate; catalyst: Phosphatidate cytidylyltransferase (Cds2); EC 2.7.7.41
6. CDP-DG(16:0/20:4(5Z,8Z,11Z,14Z)) + Glycerol 3-phosphate => Cytidine monophosphate + PGP(16:0/20:4(5Z,8Z,11Z,14Z)); catalyst: CDP-diacylglycerol--glycerol-3-phosphate 3-phosphatidyltransferase (Pgs1); EC 2.7.8.5
7. Water + PGP(16:0/20:4(5Z,8Z,11Z,14Z)) => PG(16:0/20:4(5Z,8Z,11Z,14Z)) + Phosphate; catalyst: Phosphatidylglycerophosphatase and protein-tyrosine phosphatase 1 (Ptpmt1)
8. PG(16:0/20:4(5Z,8Z,11Z,14Z)) + CDP-DG(22:5(7Z,10Z,13Z,16Z,19Z)/22:5(7Z,10Z,13Z,16Z,19Z)) => Cytidine monophosphate + CL(16:0/20:4(5Z,8Z,11Z,14Z)/22:5(7Z,10Z,13Z,16Z,19Z)/22:5(7Z,10Z,13Z,16Z,19Z)); catalyst: Cardiolipin synthase (CMP-forming) (Crls1)

Linked pathways:
Glycolysis via Dihydroxyacetone phosphate

Proteins:
Phosphatidate cytidylyltransferase (Cds2, G3V8W2); Phosphatidylglycerophosphatase and protein-tyrosine phosphatase 1 (Ptpmt1, G3V7B6); CDP-diacylglycerol--glycerol-3-phosphate 3-phosphatidyltransferase (Pgs1, D4A5W8); Cardiolipin synthase (CMP-forming) (Crls1, Q5U2V5); Glycerol-3-phosphate dehydrogenase [NAD(+)] (Gpd1l, D3ZAP9); Glycerol-3-phosphate acyltransferase 2, mitochondrial (Gpat2, D3ZI76); 1-acylglycerol-3-phosphate O-acyltransferase 1

Metabolites:
Arachidonyl-CoA; CDP-DG(16:0/20:4(5Z,8Z,11Z,14Z)); CDP-DG(22:5(7Z,10Z,13Z,16Z,19Z)/22:5(7Z,10Z,13Z,16Z,19Z)); CL(16:0/20:4(5Z,8Z,11Z,14Z)/22:5(7Z,10Z,13Z,16Z,19Z)/22:5(7Z,10Z,13Z,16Z,19Z)); Coenzyme A; Cytidine monophosphate; Cytidine triphosphate; Dihydroxyacetone phosphate; Glycerol 3-phosphate; Hydrogen Ion; LPA(16:0/0:0); NAD; NADH; PA(16:0/20:4(5Z,8Z,11Z,14Z)); PG(16:0/20:4(5Z,8Z,11Z,14Z)); PGP(16:0/20:4(5Z,8Z,11Z,14Z)); Palmityl-CoA; Phosphate; Pyrophosphate; Water

Summary:
Cardiolipin (CL) is an important component of the inner mitochondrial membrane where it constitutes about 20% of the total lipid composition. It is essential for the optimal function of numerous enzymes that are involved in mitochondrial energy metabolism (Wikipedia). Cardiolipin biosynthesis occurs mainly in the mitochondria, but there also exists an alternative synthesis route for CDP-diacylglycerol that takes place in the endoplasmic reticulum. This second route may supplement this pathway. All membrane-localized enzymes are coloured dark green in the image. First, dihydroxyacetone phosphate (or glycerone phosphate) from glycolysis is used by the cytosolic enzyme glycerol-3-phosphate dehydrogenase [NAD(+)] to synthesize sn-glycerol 3-phosphate. Second, the mitochondrial outer membrane enzyme glycerol-3-phosphate acyltransferase esterifies an acyl-group to the sn-1 position of sn-glycerol 3-phosphate to form 1-acyl-sn-glycerol 3-phosphate (lysophosphatidic acid or LPA). Third, the enzyme 1-acyl-sn-glycerol-3-phosphate acyltransferase converts LPA into phosphatidic acid (PA or 1,2-diacyl-sn-glycerol 3-phosphate) by esterifying an acyl-group to the sn-2 position of the glycerol backbone. PA is then transferred to the inner mitochondrial membrane to continue cardiolipin synthesis. Fourth, magnesium-dependent phosphatidate cytidylyltransferase catalyzes the conversion of PA into CDP-diacylglycerol. Fifth, CDP-diacylglycerol--glycerol-3-phosphate 3-phosphatidyltransferase synthesizes phosphatidylglycerophosphate (PGP). Sixth, phosphatidylglycerophosphatase and protein-tyrosine phosphatase dephosphorylates PGP to form phosphatidylglycerol (PG). Last, cardiolipin synthase catalyzes the synthesis of cardiolipin by transferring a phosphatidyl group from a second CDP-diacylglycerol to PG. It requires a divalent metal cation cofactor.